AGORA2 Streptococcus mutans TCI 219: Valine, leucine, and isoleucine metabolism
Organism: Streptococcus mutans TCI 219
26 reactions and 23 genes.

- (R)-2,3-Dihydroxy-3-methylpentanoate + Nicotinamide adenine dinucleotide phosphate <=> (R)-3-Hydroxy-3-methyl-2-oxopentanoate + proton + Nicotinamide adenine dinucleotide phosphate - reduced in the cytosol. (R)-2,3-Dihydroxy-3-methylpentanoate:NADP+ oxidoreductase (EC 1.1.1.86), encoded by (KA5_RS0100910 or ilvC) or (ilvC or KA5_RS0100910).
- (S)-2-Aceto-2-hydroxybutanoate <=> (R)-3-Hydroxy-3-methyl-2-oxopentanoate in the cytosol. (S)-2-Aceto-2-hydroxybutanoate isomerase (EC 1.1.1.86, 5.4.99.3), encoded by (KA5_RS0100910 or ilvC) or (ilvC or KA5_RS0100910).
- 2 isobutyryl-CoA(4-) + O2 => 2 2-Methylprop-2-enoyl-CoA + 2 Water in the cytosol. acyl-CoA dehydrogenase (Isobutiryl-CoA) (EC 1.3.8.1), encoded by KA5_RS0104145.
- (R)-2,3-Dihydroxy-3-methylbutanoate => 3-methyl-2-oxobutanoate + Water in the cytosol. dihydroxy-acid dehydratase (2,3-dihydroxy-3-methylbutanoate) (EC 4.2.1.9), encoded by WP_002265627.1 or KA5_RS0109105.
- 3-Carboxy-3-hydroxy-4-methylpentanoate + Coenzyme A + proton <=> 3-methyl-2-oxobutanoate + Acetyl-CoA + Water in the cytosol. 3-methyl-2-oxobutanoate synthase (EC 2.3.3.13, 4.1.3.12), encoded by WP_002270550.1 or KA5_RS0105905.
- 2-Oxoglutarate + L-valine <=> 3-methyl-2-oxobutanoate + L-glutamate in the cytosol. Valine Transaminase (EC 2.6.1.42, 2.6.1.6), encoded by KA5_RS0105290.
- 2-Oxoglutarate + L-isoleucine <=> 3-methyl-2-oxopentanoate + L-glutamate in the cytosol. Isoleucine Transaminase (EC 2.6.1.42), encoded by KA5_RS0105290.
- 3-methyl-2-oxopentanoate + Coenzyme A + Nicotinamide adenine dinucleotide => 2-methylbutanoyl-CoA(4-) + Carbon dioxide + Nicotinamide adenine dinucleotide - reduced in the cytosol. 2-oxoisovalerate dehydrogenase (acylating; 3-methyl-2-oxopentanoate) (EC 1.2.1.25), no gene assigned.
- 2 2-methylbutanoyl-CoA(4-) + O2 => 2 2-methylcrotonoyl-CoA(4-) + 2 Water in the cytosol. (S)-2-methylbutanoyl-CoA:oxygen 2,3-oxidoreductase (EC 1.3.8.1), encoded by KA5_RS0104145.
- 2-Oxoglutarate + L-leucine <=> 4-methyl-2-oxopentanoate + L-glutamate in the cytosol. Leucine Transaminase (EC 2.6.1.42, 2.6.1.6, 2.6.1.67), encoded by KA5_RS0105290.
- 4-methyl-2-oxopentanoate + Coenzyme A + Nicotinamide adenine dinucleotide <=> Carbon dioxide + Isovaleryl-CoA + Nicotinamide adenine dinucleotide - reduced in the cytosol. 2-oxoisovalerate dehydrogenase (acylating; 4-methyl-2-oxopentaoate) (EC 1.2.1.25), no gene assigned.
- (R)-2,3-Dihydroxy-3-methylpentanoate => 3-methyl-2-oxopentanoate + Water in the cytosol. Dihydroxy-acid dehydratase (2,3-dihydroxy-3-methylpentanoate) (EC 4.2.1.9), encoded by WP_002265627.1 or KA5_RS0109105.
- D-erythro-3-Methylmalate + Nicotinamide adenine dinucleotide => 2-Oxobutanoate + Carbon dioxide + Nicotinamide adenine dinucleotide - reduced in the cytosol. (2R,3S)-3-methylmalate:NAD+ oxidoreductase, encoded by WP_002266520.1 or KA5_RS0105900.
- 2-Oxobutanoate + Hydroxy ethyl Thiamin diphosphate <=> (S)-2-Aceto-2-hydroxybutanoate + Thiamine diphosphate in the cytosol. (S)-2-Aceto-2-hydroxybutanoate pyruvate-lyase (carboxylating) (EC 2.2.1.6), encoded by (KA5_RS0100900 and (ilvN or KA5_RS0100905)) or (WP_002277647.1 or I6L88_RS07820).
- proton + Pyruvate + Thiamine diphosphate => Carbon dioxide + Hydroxy ethyl Thiamin diphosphate in the cytosol. pyruvatethiamin diphosphate acetaldehydetransferase (EC 2.2.1.6), encoded by (KA5_RS0100900 and (ilvN or KA5_RS0100905)) or KA5_RS0106185 or (KA5_RS0106055 and KA5_RS0106050) or (I6L88_RS07820 or WP_002277647.1).
- (S)-2-Acetolactate + Thiamine diphosphate <=> Hydroxy ethyl Thiamin diphosphate + Pyruvate in the cytosol. 2-Acetolactate pyruvate-lyase (carboxylating) (EC 2.2.1.6), encoded by ((KA5_RS0100905 or ilvN) and KA5_RS0100900) or KA5_RS0106185 or (I6L88_RS07820 or WP_002277647.1).
- proton + 2 Pyruvate => (S)-2-Acetolactate + Carbon dioxide in the cytosol. acetolactate synthase (EC 2.2.1.6), encoded by WP_002277647.1 or I6L88_RS07820.
- (S)-2-Acetolactate <=> 2-Oxo-3-hydroxyisovalerate in the cytosol. (S)-2-Acetolactate isomerase (EC 5.4.99.3, 1.1.1.86), encoded by KA5_RS0100910 or ilvC.
- (R)-2,3-Dihydroxy-3-methylbutanoate + Nicotinamide adenine dinucleotide phosphate <=> 2-Oxo-3-hydroxyisovalerate + proton + Nicotinamide adenine dinucleotide phosphate - reduced in the cytosol. ketol-acid reductoisomerase (2,3-dihydroxy-3-methylbutanoate) (EC 1.1.1.86), encoded by (KA5_RS0100910 or ilvC) or (ilvC or KA5_RS0100910).
- (R)-2,3-Dihydroxy-3-methylbutanoate + Nicotinamide adenine dinucleotide phosphate <=> (S)-2-Acetolactate + proton + Nicotinamide adenine dinucleotide phosphate - reduced in the cytosol. ketol-acid reductoisomerase (2,3-dihydroxy-3-methylbutanoate) (EC 1.1.1.86), encoded by (KA5_RS0100910 or ilvC) or (KA5_RS0100910 or ilvC).
- S-Acetyldihydrolipoamide + Thiamine diphosphate => Hydroxy ethyl Thiamin diphosphate + lipoamide in the cytosol. Lipoamide synthase (EC 1.2.4.1), encoded by KA5_RS0106055 and KA5_RS0106050.
- 3-Carboxy-2-hydroxy-4-methylpentanoate + Nicotinamide adenine dinucleotide <=> 3-Carboxy-4-methyl-2-oxopentanoate + proton + Nicotinamide adenine dinucleotide - reduced in the cytosol. 3-isopropylmalate dehydrogenase (EC 1.1.1.85), encoded by (WP_002266520.1 or KA5_RS0105900) or (WP_002266520.1 or KA5_RS0105900).
- 3-Carboxy-4-methyl-2-oxopentanoate + proton => 4-methyl-2-oxopentanoate + Carbon dioxide in the cytosol. 2-Oxo-4-methyl-3-carboxypentanoate decarboxylation (EC 1.1.1.85), encoded by WP_002266520.1 or KA5_RS0105900.
- 3-Carboxy-2-hydroxy-4-methylpentanoate <=> 2-Isopropylmaleate + Water in the cytosol. 3-isopropylmalate dehydratase (EC 4.2.1.33), encoded by (leuD or KA5_RS0105890) or (KA5_RS0105895 or WP_002266519.1) or ((KA5_RS0105890 or leuD) and (KA5_RS0105895 or WP_002266519.1)).
- 2-Isopropylmaleate + Water <=> 3-Carboxy-3-hydroxy-4-methylpentanoate in the cytosol. 2-isopropylmalate hydratase (EC 4.2.1.33), encoded by (KA5_RS0105890 or leuD) or (KA5_RS0105895 or WP_002266519.1) or ((WP_002266519.1 or KA5_RS0105895) and (KA5_RS0105890 or leuD)).
- L-erythro-3-Methylmalyl-CoA <=> Water + proton + Mesaconyl-CoA in the cytosol. (2R,3S)-2-methylmalyl-CoA hydro-lyase (2-methylfumaryl-CoA-forming), encoded by WP_002279164.1.

Genes: KA5_RS0100910, ilvC, WP_002270550.1, KA5_RS0105905, KA5_RS0100900, ilvN, KA5_RS0100905, WP_002277647.1, I6L88_RS07820, KA5_RS0106185, KA5_RS0106055, KA5_RS0106050, KA5_RS0104145, WP_002265627.1, KA5_RS0109105, KA5_RS0105290, WP_002266520.1, KA5_RS0105900, leuD, KA5_RS0105890, KA5_RS0105895, WP_002266519.1, WP_002279164.1